AGORA2 Bifidobacterium longum longum ATCC 55813: Tryptophan metabolism
Organism: Bifidobacterium longum longum ATCC 55813
9 reactions and 12 genes.

reaction | equation | compartment | EC | gene rule | PMID
ANS: anthranilate synthase | chorismate + L-glutamine -> anthranilate + L-glutamate + H+ + Pyruvate | cytosol | 4.1.3.27 | 548480.3.1234_1.peg or 548480.3.1515_2.peg | -
ANPRT: anthranilate phosphoribosyltransferase | anthranilate + 5-Phospho-alpha-D-ribose 1-diphosphate -> Diphosphate + N-(5-Phospho-D-ribosyl)anthranilate | cytosol | 2.4.2.18 | 548480.3.1448_5.peg | -
PRAI: phosphoribosylanthranilate isomerase | N-(5-Phospho-D-ribosyl)anthranilate <-> 1-(2-Carboxyphenylamino)-1-deoxy-D-ribulose 5-phosphate | cytosol | 5.3.1.24 | 548480.3.1322_7.peg or 548480.3.785_6.peg | -
IGPS: indole-3-glycerol-phosphate synthase | 1-(2-Carboxyphenylamino)-1-deoxy-D-ribulose 5-phosphate + H+ -> C-(3-Indolyl)-glycerol 3-phosphate + CO2 + H2O | cytosol | 4.1.1.48 | 548480.3.1161_9_11.peg | -
TRPS1: tryptophan synthase (indoleglycerol phosphate) | C-(3-Indolyl)-glycerol 3-phosphate + L-serine -> Glyceraldehyde 3-phosphate + H2O + L-tryptophan | cytosol | 4.2.1.20 | 548480.3.1161_9_11.peg or 548480.3.1162_10.peg | -
TRPTA: tryptophan transaminase | 2-Oxoglutarate + L-tryptophan <-> L-glutamate + Indolepyruvate | cytosol | 2.6.1.27 | 548480.3.peg.1318 | -
TRPS3: tryptophan synthase (indoleglycerol phosphate) | C-(3-Indolyl)-glycerol 3-phosphate -> Glyceraldehyde 3-phosphate + Indole | cytosol | 4.1.2.8, 4.2.1.20 | 548480.3.peg.1161 and 548480.3.peg.1162 | -
TRPS2: tryptophan synthase (indole) | Indole + L-serine -> H2O + L-tryptophan | cytosol | 4.2.1.122, 4.2.1.20 | 548480.3.peg.1161 and 548480.3.peg.1162 | -
ANS2: anthranilate synthase 2 | chorismate + Ammonium -> anthranilate + H2O + H+ + Pyruvate | cytosol | 4.1.3.27 | 548480.3.peg.1234 and 548480.3.peg.1515 | -

Genes: 548480.3.1448_5.peg, 548480.3.1234_1.peg, 548480.3.1515_2.peg, 548480.3.peg.1234, 548480.3.peg.1515, 548480.3.1161_9_11.peg, 548480.3.1322_7.peg, 548480.3.785_6.peg, 548480.3.1162_10.peg, 548480.3.peg.1161, 548480.3.peg.1162, 548480.3.peg.1318